blankName (saracardoso/Metabolic_Models): Transport reactions (part 2 of 21)
Organism: Homo sapiens
4034 reactions and 586 genes.

reaction | equation | compartment | EC | gene rule | PMID
MAR09878: Dopa Transport by Ent4 | dopamine [extracellular] + H+ [extracellular] → dopamine [cytosol] + H+ [cytosol] | several | - | SLC29A4 | - Closed in the default model.
MAR04433 | glutathionyl-leukotriene C4 [cytosol] + HCO3- [cytosol] + histamine [extracellular] → glutathionyl-leukotriene C4 [extracellular] + HCO3- [extracellular] + histamine [cytosol] | several | - | SLCO1A2 and SLCO1B3 | 14579113 Closed in the default model.
MAR04999 | histamine [cytosol] → histamine [extracellular] | several | - | SLC22A2 or SLC22A3 or SLC22A1 | 12883891 Closed in the default model.
MAR04434 | HCO3- [cytosol] + histamine [extracellular] + S-glutathionyl-2-4-dinitrobenzene [cytosol] → HCO3- [extracellular] + histamine [cytosol] + S-glutathionyl-2-4-dinitrobenzene [extracellular] | several | - | SLCO1A2 and SLCO1B3 | 14579113 Closed in the default model.
MAR07633 | 2 ATP [cytosol] + 2 H2O [cytosol] + 3 histamine [cytosol] → 2 ADP [cytosol] + 2 H+ [cytosol] + 3 histamine [extracellular] + 2 Pi [cytosol] | several | - | SLC18A1 or SLC18A2 | -
MAR04435 | HCO3- [cytosol] + histamine [extracellular] + S-glutathionyl-ethacrynic acid [cytosol] → HCO3- [extracellular] + histamine [cytosol] + S-glutathionyl-ethacrynic acid [extracellular] | several | - | SLCO1A2 and SLCO1B3 | 14579113 Closed in the default model.
MAR01442: Histamine Secretion via Secretory Vesicle (ATP Driven) | ATP [cytosol] + H2O [cytosol] + histamine [cytosol] → ADP [cytosol] + H+ [cytosol] + histamine [extracellular] + Pi [cytosol] | several | 2.7.1.1 | SLC18A1 or SLC18A2 | 12827358, 15383652 Closed in the default model.
MAR04436 | GSH [cytosol] + HCO3- [cytosol] + histamine [extracellular] → GSH [extracellular] + HCO3- [extracellular] + histamine [cytosol] | several | - | SLCO1A2 and SLCO1B3 | 14579113 Closed in the default model.
MAR11777: S-Adenosyl-L-Methionine:Histamine N-Tele-Methyltransferase, Extracellular | histamine + SAM → H+ + SAH + N-methylhistamine | extracellular | - | HNMT | 12358773
MAR04946 | 2 HCO3- [cytosol] + sulfate [extracellular] → 2 HCO3- [extracellular] + sulfate [cytosol] | several | - | SLC26A3 or SLC26A8 or SLC26A1 or SLC26A7 or SLC26A2 or SLC26A9 or SLC26A11 | 12759755 Closed in the default model.
MAR01913 | 2 ATP [cytosol] + 2 H2O [cytosol] + sulfate [cytosol] → 2 ADP [cytosol] + 2 H+ [cytosol] + 2 Pi [cytosol] + sulfate [extracellular] | several | - | - | 15297262 Closed in the default model.
MAR07699 | 2 Na+ [extracellular] + sulfate [extracellular] → 2 Na+ [cytosol] + sulfate [cytosol] | several | - | SLC13A1 or SLC13A4 | - Closed in the default model.
MAR06530 | chloride [extracellular] + 2 sulfate [cytosol] → chloride [cytosol] + 2 sulfate [extracellular] | several | - | SLC26A6 | -
MAR07700 | 3 Na+ [extracellular] + sulfate [extracellular] → 3 Na+ [cytosol] + sulfate [cytosol] | several | - | SLC13A1 | - Closed in the default model.
MAR04863 | succinate [cytosol] + sulfate [mitochondria] ⇌ succinate [mitochondria] + sulfate [cytosol] | several | - | SLC25A10 | 14598172, 10585886, 4424886, 4441366, 5099217, 8329439
MAR04851 | AKG [cytosol] + succinate [mitochondria] ⇌ AKG [mitochondria] + succinate [cytosol] | several | - | SLC25A10 | 14598172, 17173541, 18406340, 10585886, 4424886, 4441366, 5099217, 8329439
MAR04852 | AKG [cytosol] + malate [mitochondria] ⇌ AKG [mitochondria] + malate [cytosol] | several | - | SLC25A11 | 14598172, 17173541, 18406340, 10585886, 4424886, 4441366, 5099217, 8329439
MAR06286 | AKG [mitochondria] + citrate [cytosol] + H+ [cytosol] → AKG [cytosol] + citrate [mitochondria] + H+ [mitochondria] | several | - | SLC25A1 | 14598172
MAR06330 | AKG [cytosol] + Pi [mitochondria] → AKG [mitochondria] + Pi [cytosol] | several | - | SLC25A10 | 14598172, 10585886, 4424886, 4441366, 5099217, 8329439
MAR06289 | AKG [mitochondria] + H+ [cytosol] + isocitrate [cytosol] → AKG [cytosol] + H+ [mitochondria] + isocitrate [mitochondria] | several | - | SLC25A1 | 14598172
MAR00713 | AKG [cytosol] + isocitrate [peroxisome] → AKG [peroxisome] + isocitrate [cytosol] | several | - | HIF1A | 16919238, 14598172, 18406340, 8132483, 16919238, 17173541
MAR04972 | citrate [cytosol] + isocitrate [mitochondria] ⇌ citrate [mitochondria] + isocitrate [cytosol] | several | - | SLC25A1 | 14598172
MAR04964 | citrate [mitochondria] + H+ [mitochondria] + malate [cytosol] → citrate [cytosol] + H+ [cytosol] + malate [mitochondria] | several | - | SLC25A1 | 14598172, 18406340, 8132483, 16919238, 17173541
MAR04971 | citrate [mitochondria] + PEP [cytosol] ⇌ citrate [cytosol] + PEP [mitochondria] | several | - | SLC25A1 | 14598172
MAR06276 | cis-aconitate [cytosol] + citrate [mitochondria] ⇌ cis-aconitate [mitochondria] + citrate [cytosol] | several | - | SLC25A1 | 14598172
MAR06277 | cis-aconitate [cytosol] + isocitrate [mitochondria] ⇌ cis-aconitate [mitochondria] + isocitrate [cytosol] | several | - | SLC25A1 | 14598172
MAR06298 | cis-aconitate [mitochondria] + PEP [cytosol] ⇌ cis-aconitate [cytosol] + PEP [mitochondria] | several | - | SLC25A1 | 14598172
MAR06293 | AKG [mitochondria] + cis-aconitate [cytosol] + H+ [cytosol] → AKG [cytosol] + cis-aconitate [mitochondria] + H+ [mitochondria] | several | - | SLC25A1 | 14598172
MAR07797 | AKG [cytosol] → AKG [peroxisome] | several | - | - | - Closed in the default model.
MAR02303: Mitochondrial Carrier (Mc) Tcdb:2.A.29.7.2 | AKG [cytosol] + isocitrate [mitochondria] ⇌ AKG [mitochondria] + isocitrate [cytosol] | several | - | SLC25A1 | 14598172, 16919238, 17173541, 18406340, 8132483
MAR02405: Mitochondrial Carrier (Mc) Tcdb:2.A.29.7.2 | AKG [cytosol] + citrate [mitochondria] ⇌ AKG [mitochondria] + citrate [cytosol] | several | - | SLC25A1 | 14598172, 16919238, 17173541, 18406340, 8132483
MAR02416: Mitochondrial Carrier (Mc) Tcdb:2.A.29.7.2 | AKG [cytosol] + cis-aconitate [mitochondria] ⇌ AKG [mitochondria] + cis-aconitate [cytosol] | several | - | SLC25A1 | 14598172, 16919238, 17173541, 18406340, 8132483
MAR06294 | cis-aconitate [cytosol] + H+ [cytosol] + succinate [mitochondria] → cis-aconitate [mitochondria] + H+ [mitochondria] + succinate [cytosol] | several | - | SLC25A1 | 14598172
MAR02418: Mitochondrial Carrier (Mc) Tcdb:2.A.29.7.2 | cis-aconitate [mitochondria] + succinate [cytosol] ⇌ cis-aconitate [cytosol] + succinate [mitochondria] | several | - | SLC25A1 | 14598172, 16919238, 17173541, 18406340, 8132483
MAR06295 | cis-aconitate [cytosol] + H+ [cytosol] + malate [mitochondria] → cis-aconitate [mitochondria] + H+ [mitochondria] + malate [cytosol] | several | - | SLC25A1 | 14598172
MAR02420: Mitochondrial Carrier (Mc) Tcdb:2.A.29.7.2 | cis-aconitate [mitochondria] + malate [cytosol] ⇌ cis-aconitate [cytosol] + malate [mitochondria] | several | - | SLC25A1 | 14598172, 16919238, 17173541, 18406340, 8132483
MAR06296 | cis-aconitate [cytosol] + H+ [cytosol] + oxalate [mitochondria] → cis-aconitate [mitochondria] + H+ [mitochondria] + oxalate [cytosol] | several | - | SLC25A1 | 14598172
MAR02422: Mitochondrial Carrier (Mc) Tcdb:2.A.29.7.2 | cis-aconitate [mitochondria] + oxalate [cytosol] ⇌ cis-aconitate [cytosol] + oxalate [mitochondria] | several | - | SLC25A1 | 14598172, 16919238, 17173541, 18406340, 8132483
MAR09928: Transport of Cis-Aconitate, Extracellular | cis-aconitate [cytosol] + 3 Na+ [cytosol] → 3 Na+ [extracellular] + cis-aconitate [extracellular] | several | - | - | - Closed in the default model.
MAR06288 | citrate [cytosol] + H+ [cytosol] + oxalate [mitochondria] → citrate [mitochondria] + H+ [mitochondria] + oxalate [cytosol] | several | - | SLC25A1 | 14598172
MAR04957 | citrate [mitochondria] → citrate [cytosol] | several | - | - | - Closed in the default model.
MAR06287 | citrate [cytosol] + H+ [cytosol] + succinate [mitochondria] → citrate [mitochondria] + H+ [mitochondria] + succinate [cytosol] | several | - | SLC25A1 | 14598172
MAR00125: Citrate Transport, Mitochondrial | citrate [cytosol] + malate [mitochondria] ⇌ citrate [mitochondria] + malate [cytosol] | several | 4.2.1.56 | SLC25A1 | 14598172
MAR02220: Mitochondrial Carrier (Mc) Tcdb:2.A.29.7.2 | citrate [cytosol] + succinate [mitochondria] ⇌ citrate [mitochondria] + succinate [cytosol] | several | - | SLC25A1 | 14598172, 16919238, 17173541, 18406340, 8132483
MAR02406: Mitochondrial Carrier (Mc) Tcdb:2.A.29.7.2 | citrate [mitochondria] + oxalate [cytosol] ⇌ citrate [cytosol] + oxalate [mitochondria] | several | - | SLC25A1 | 14598172, 16919238, 17173541, 18406340, 8132483
MAR06292 | H+ [cytosol] + isocitrate [cytosol] + oxalate [mitochondria] → H+ [mitochondria] + isocitrate [mitochondria] + oxalate [cytosol] | several | - | SLC25A1 | 14598172
MAR06297 | isocitrate [mitochondria] + PEP [cytosol] ⇌ isocitrate [cytosol] + PEP [mitochondria] | several | - | SLC25A1 | 14598172
MAR06290 | H+ [cytosol] + isocitrate [cytosol] + succinate [mitochondria] → H+ [mitochondria] + isocitrate [mitochondria] + succinate [cytosol] | several | - | SLC25A1 | 14598172
MAR02216: Mitochondrial Carrier (Mc) Tcdb:2.A.29.7.2 | isocitrate [mitochondria] + malate [cytosol] ⇌ isocitrate [cytosol] + malate [mitochondria] | several | - | SLC25A1 | 14598172, 16919238, 17173541, 18406340, 8132483
MAR06291 | H+ [cytosol] + isocitrate [cytosol] + malate [mitochondria] → H+ [mitochondria] + isocitrate [mitochondria] + malate [cytosol] | several | - | SLC25A1 | 14598172
MAR02413: Mitochondrial Carrier (Mc) Tcdb:2.A.29.7.2 | isocitrate [mitochondria] + succinate [cytosol] ⇌ isocitrate [cytosol] + succinate [mitochondria] | several | - | SLC25A1 | 14598172, 16919238, 17173541, 18406340, 8132483
MAR06986 | isocitrate [cytosol] ⇌ isocitrate [peroxisome] | several | - | - | -
MAR02414: Mitochondrial Carrier (Mc) Tcdb:2.A.29.7.2 | isocitrate [mitochondria] + oxalate [cytosol] ⇌ isocitrate [cytosol] + oxalate [mitochondria] | several | - | SLC25A1 | 14598172, 16919238, 17173541, 18406340, 8132483
MAR09831: Transport of Isocitrate | isocitrate [extracellular] ⇌ isocitrate [cytosol] | several | - | - | -
MAR04854 | fumarate [cytosol] + succinate [mitochondria] ⇌ fumarate [mitochondria] + succinate [cytosol] | several | - | SLC25A10 | 14598172, 17173541, 18406340, 10585886, 4424886, 4441366, 5099217, 8329439
MAR04855 | fumarate [cytosol] + malate [mitochondria] ⇌ fumarate [mitochondria] + malate [cytosol] | several | - | SLC25A11 | 14598172, 17173541, 18406340, 10585886, 4424886, 4441366, 5099217, 8329439
MAR06521 | fumarate [cytosol] + thiosulfate [mitochondria] ⇌ fumarate [mitochondria] + thiosulfate [cytosol] | several | - | SLC25A10 | -
MAR08741 | fumarate [cytosol] + sulfite [mitochondria] ⇌ fumarate [mitochondria] + sulfite [cytosol] | several | - | SLC25A10 | -
MAR08742 | fumarate [cytosol] + sulfate [mitochondria] ⇌ fumarate [mitochondria] + sulfate [cytosol] | several | - | SLC25A10 | -
MAR04867 | malate [cytosol] + sulfate [mitochondria] ⇌ malate [mitochondria] + sulfate [cytosol] | several | - | SLC25A10 | 14598172, 10585886, 4424886, 4441366, 5099217, 8329439
MAR03949 | malate [mitochondria] + OAA [cytosol] → malate [cytosol] + OAA [mitochondria] | several | - | - | - Closed in the default model.
MAR04865 | malate [cytosol] + Pi [mitochondria] → malate [mitochondria] + Pi [cytosol] | several | - | SLC25A10 | 14598172, 10585886, 4424886, 4441366, 5099217, 8329439
MAR04868 | malate [cytosol] + sulfite [mitochondria] ⇌ malate [mitochondria] + sulfite [cytosol] | several | - | SLC25A10 | 14598172, 10585886, 4424886, 4441366, 5099217, 8329439
MAR06522 | malate [cytosol] + thiosulfate [mitochondria] ⇌ malate [mitochondria] + thiosulfate [cytosol] | several | - | SLC25A10 | -
MAR10365: Transport of Methylmalonate, Antiport with Thio-Sulphate | methylmalonate [cytosol] + thiosulfate [extracellular] ⇌ thiosulfate [cytosol] + methylmalonate [extracellular] | several | - | - | 18213522
MAR10363: Transport of Methylmalonate, Antiport with Sulphite | methylmalonate [cytosol] + sulfite [extracellular] ⇌ sulfite [cytosol] + methylmalonate [extracellular] | several | - | - | 18213522
MAR03951 | Na+ [cytosol] + sulfite [cytosol] → Na+ [extracellular] + sulfite [extracellular] | several | - | - | - Closed in the default model.
MAR04184 | 2 ferricytochrome C [mitochondria] + H2O [cytosol] + sulfite [cytosol] → 2 ferrocytochrome C [mitochondria] + 2 H+ [cytosol] + sulfate [cytosol] | several | 1.8.2.1 | SUOX | 17459792 Closed in the default model.
MAR04871 | malonate [cytosol] + sulfate [mitochondria] ⇌ malonate [mitochondria] + sulfate [cytosol] | several | - | SLC25A10 | 14598172, 10585886, 4424886, 4441366, 5099217, 8329439
MAR04872 | malonate [cytosol] + sulfite [mitochondria] ⇌ malonate [mitochondria] + sulfite [cytosol] | several | - | SLC25A10 | 14598172, 10585886, 4424886, 4441366, 5099217, 8329439
MAR04864 | succinate [cytosol] + sulfite [mitochondria] ⇌ succinate [mitochondria] + sulfite [cytosol] | several | - | SLC25A10 | 14598172, 10585886, 4424886, 4441366, 5099217, 8329439
MAR07770 | sulfate [cytosol] ⇌ sulfate [lysosome] | several | - | - | -
MAR09626 | sulfate [endoplasmic reticulum] ⇌ sulfate [cytosol] | several | - | - | -
MAR02304: Active Transport | ATP [cytosol] + H2O [cytosol] + sulfate [cytosol] → ADP [cytosol] + H+ [cytosol] + Pi [cytosol] + sulfate [extracellular] | several | 4.1.3.6 | - | 15297262 Closed in the default model.
MAR08736 | oxalate [cytosol] + 2 sulfate [extracellular] → oxalate [extracellular] + 2 sulfate [cytosol] | several | - | SLC26A6 | -
MAR07902 | 2 HCO3- [cytosol] + oxalate [extracellular] → 2 HCO3- [extracellular] + oxalate [cytosol] | several | - | SLC26A3 or SLC26A1 or SLC26A2 | - Closed in the default model.
MAR06531 | 2 chloride [extracellular] + oxalate [cytosol] → 2 chloride [cytosol] + oxalate [extracellular] | several | - | SLC26A6 | -
MAR06331 | oxalate [cytosol] + Pi [mitochondria] → oxalate [mitochondria] + Pi [cytosol] | several | - | SLC25A10 | 14598172, 10585886, 4424886, 4441366, 5099217, 8329439
MAR09059: Transport of 5-Hydroxyindoleacetate | sulfate [cytosol] + 5-hydroxyindoleacetate [extracellular] ⇌ 5-hydroxyindoleacetate [cytosol] + sulfate [extracellular] | several | - | SLC4A1 | -
MAR09590 | 2 H+ [extracellular] + sulfate [extracellular] → 2 H+ [cytosol] + sulfate [cytosol] | several | - | SLC26A1 or SLC26A2 | - Closed in the default model.
MAR09819: Transport of Quinolinic Acid | sulfate [cytosol] + quinolinate [extracellular] ⇌ quinolinate [cytosol] + sulfate [extracellular] | several | - | SLC22A6 | -
MAR10364: Transport of Methylmalonate, Antiport with Sulphate | methylmalonate [cytosol] + sulfate [extracellular] → sulfate [cytosol] + methylmalonate [extracellular] | several | - | - | 18213522 Closed in the default model.
MAR08980: Transport Reaction for Malate | malate [peroxisome] ⇌ malate [cytosol] | several | - | - | 17173541
MAR09030: Transport of L-Malate | malate [extracellular] ⇌ malate [cytosol] | several | - | - | -
MAR04862 | Pi [mitochondria] + succinate [cytosol] → Pi [cytosol] + succinate [mitochondria] | several | - | SLC25A10 | 14598172, 10585886, 4424886, 4441366, 5099217, 8329439
MAR06987 | succinate [cytosol] ⇌ succinate [peroxisome] | several | - | - | -
MAR09576: Transport of Kynurenic Acid | AKG [cytosol] + 4-hydroxy-2-quinolinecarboxylic acid [extracellular] → 4-hydroxy-2-quinolinecarboxylic acid [cytosol] + AKG [extracellular] | several | - | SLC22A8 or SLC22A6 | - Closed in the default model.
MAR09589: Transport of Kynurenic Acid | 4-hydroxy-2-quinolinecarboxylic acid [extracellular] ⇌ 4-hydroxy-2-quinolinecarboxylic acid [cytosol] | several | - | - | -
MAR09883: Folate Transport by Oat1 | AKG [cytosol] + folate [extracellular] + Na+ [extracellular] → AKG [extracellular] + folate [cytosol] + Na+ [cytosol] | several | - | SLC22A6 | - Closed in the default model.
MAR05432 | HCO3- [cytosol] + Na+ [cytosol] → HCO3- [extracellular] + Na+ [extracellular] | several | - | SLC4A7 | -
MAR05448 | HCO3- [cytosol] + 2 Na+ [cytosol] → HCO3- [extracellular] + 2 Na+ [extracellular] | several | - | SLC4A4 or SLC4A5 | 14722772 Closed in the default model.
MAR06062 | glycolithocholate [extracellular] + GSH [cytosol] + HCO3- [cytosol] → glycolithocholate [cytosol] + GSH [extracellular] + HCO3- [extracellular] | several | - | SLCO1A2 and SLCO1B3 | 11076394, 11076396, 14579113 Closed in the default model.
MAR06067 | GSH [cytosol] + HCO3- [cytosol] + sulfotaurolithocholate [extracellular] → GSH [extracellular] + HCO3- [extracellular] + sulfotaurolithocholate [cytosol] | several | - | SLCO1A2 and SLCO1B3 | 11076394, 11076396, 14579113 Closed in the default model.
MAR06392 | ATP [cytosol] + H2O [cytosol] + sulfotaurolithocholate [cytosol] → ADP [cytosol] + H+ [cytosol] + Pi [cytosol] + sulfotaurolithocholate [extracellular] | several | - | ABCC1 | 17404808
MAR06089 | glutathionyl-leukotriene C4 [cytosol] + HCO3- [cytosol] + sulfotaurolithocholate [extracellular] → glutathionyl-leukotriene C4 [extracellular] + HCO3- [extracellular] + sulfotaurolithocholate [cytosol] | several | - | SLCO1A2 and SLCO1B3 | 11076394, 11076396, 14579113 Closed in the default model.
MAR06090 | HCO3- [cytosol] + S-glutathionyl-2-4-dinitrobenzene [cytosol] + sulfotaurolithocholate [extracellular] → HCO3- [extracellular] + S-glutathionyl-2-4-dinitrobenzene [extracellular] + sulfotaurolithocholate [cytosol] | several | - | SLCO1A2 and SLCO1B3 | 11076394, 11076396, 14579113 Closed in the default model.
MAR06091 | HCO3- [cytosol] + S-glutathionyl-ethacrynic acid [cytosol] + sulfotaurolithocholate [extracellular] → HCO3- [extracellular] + S-glutathionyl-ethacrynic acid [extracellular] + sulfotaurolithocholate [cytosol] | several | - | SLCO1A2 and SLCO1B3 | 11076394, 11076396, 14579113 Closed in the default model.
MAR09621 | Na+ [extracellular] + sulfotaurolithocholate [extracellular] → Na+ [cytosol] + sulfotaurolithocholate [cytosol] | several | - | SLC10A6 | -
MAR06068 | glutathionyl-leukotriene C4 [cytosol] + HCO3- [cytosol] + lithocholate [extracellular] → glutathionyl-leukotriene C4 [extracellular] + HCO3- [extracellular] + lithocholate [cytosol] | several | - | SLCO1A2 and SLCO1B3 | 11076394, 11076396, 14579113 Closed in the default model.
MAR10010: Transport of Lithocholate, Active Transport | ATP [cytosol] + H2O [cytosol] + lithocholate [cytosol] → ADP [cytosol] + H+ [cytosol] + lithocholate [extracellular] + Pi [cytosol] | several | 6.3.2.11 | ABCB11 or ABCC3 or ABCC11 | 19498215 Closed in the default model.
MAR06069 | HCO3- [cytosol] + lithocholate [extracellular] + S-glutathionyl-2-4-dinitrobenzene [cytosol] → HCO3- [extracellular] + lithocholate [cytosol] + S-glutathionyl-2-4-dinitrobenzene [extracellular] | several | - | SLCO1A2 and SLCO1B3 | 11076394, 11076396, 14579113 Closed in the default model.
MAR10011: Transport of Lithocholate, Sodium Symport | lithocholate [cytosol] + Na+ [cytosol] → lithocholate [extracellular] + Na+ [extracellular] | several | - | SLC10A1 | 19498215 Closed in the default model.
MAR06070 | HCO3- [cytosol] + lithocholate [extracellular] + S-glutathionyl-ethacrynic acid [cytosol] → HCO3- [extracellular] + lithocholate [cytosol] + S-glutathionyl-ethacrynic acid [extracellular] | several | - | SLCO1A2 and SLCO1B3 | 11076394, 11076396, 14579113 Closed in the default model.
MAR06071 | glutathionyl-leukotriene C4 [cytosol] + HCO3- [cytosol] + taurolithocholate [extracellular] → glutathionyl-leukotriene C4 [extracellular] + HCO3- [extracellular] + taurolithocholate [cytosol] | several | - | SLCO1A2 and SLCO1B3 | 11076394, 11076396, 14579113 Closed in the default model.
MAR11365: Transprot of Taurolithocholate, Peroxisomal | taurolithocholate [cytosol] → taurolithocholate [peroxisome] | several | - | - | - Closed in the default model.
MAR06072 | HCO3- [cytosol] + S-glutathionyl-2-4-dinitrobenzene [cytosol] + taurolithocholate [extracellular] → HCO3- [extracellular] + S-glutathionyl-2-4-dinitrobenzene [extracellular] + taurolithocholate [cytosol] | several | - | SLCO1A2 and SLCO1B3 | 11076394, 11076396, 14579113 Closed in the default model.
MAR06073 | HCO3- [cytosol] + S-glutathionyl-ethacrynic acid [cytosol] + taurolithocholate [extracellular] → HCO3- [extracellular] + S-glutathionyl-ethacrynic acid [extracellular] + taurolithocholate [cytosol] | several | - | SLCO1A2 and SLCO1B3 | 11076394, 11076396, 14579113 Closed in the default model.
MAR06074 | glutathionyl-leukotriene C4 [cytosol] + glycolithocholate [extracellular] + HCO3- [cytosol] → glutathionyl-leukotriene C4 [extracellular] + glycolithocholate [cytosol] + HCO3- [extracellular] | several | - | SLCO1A2 and SLCO1B3 | 11076394, 11076396, 14579113 Closed in the default model.
MAR06075 | glycolithocholate [extracellular] + HCO3- [cytosol] + S-glutathionyl-2-4-dinitrobenzene [cytosol] → glycolithocholate [cytosol] + HCO3- [extracellular] + S-glutathionyl-2-4-dinitrobenzene [extracellular] | several | - | SLCO1A2 and SLCO1B3 | 11076394, 11076396, 14579113 Closed in the default model.
MAR06076 | glycolithocholate [extracellular] + HCO3- [cytosol] + S-glutathionyl-ethacrynic acid [cytosol] → glycolithocholate [cytosol] + HCO3- [extracellular] + S-glutathionyl-ethacrynic acid [extracellular] | several | - | SLCO1A2 and SLCO1B3 | 11076394, 11076396, 14579113 Closed in the default model.
MAR06077 | glutathionyl-leukotriene C4 [cytosol] + HCO3- [cytosol] + ursodeoxycholate [extracellular] → glutathionyl-leukotriene C4 [extracellular] + HCO3- [extracellular] + ursodeoxycholate [cytosol] | several | - | SLCO1A2 and SLCO1B3 | 11076394, 11076396, 14579113 Closed in the default model.
MAR10453: Transport of Bile Acid, Ursodeoxycholate, Active Transport | ATP [cytosol] + H2O [cytosol] + ursodeoxycholate [cytosol] → ADP [cytosol] + H+ [cytosol] + Pi [cytosol] + ursodeoxycholate [extracellular] | several | - | ABCC2 or ABCB11 or ABCC3 or ABCC4 | 19498215 Closed in the default model.
MAR06078 | HCO3- [cytosol] + S-glutathionyl-2-4-dinitrobenzene [cytosol] + ursodeoxycholate [extracellular] → HCO3- [extracellular] + S-glutathionyl-2-4-dinitrobenzene [extracellular] + ursodeoxycholate [cytosol] | several | - | SLCO1A2 and SLCO1B3 | 11076394, 11076396, 14579113 Closed in the default model.
MAR06079 | HCO3- [cytosol] + S-glutathionyl-ethacrynic acid [cytosol] + ursodeoxycholate [extracellular] → HCO3- [extracellular] + S-glutathionyl-ethacrynic acid [extracellular] + ursodeoxycholate [cytosol] | several | - | SLCO1A2 and SLCO1B3 | 11076394, 11076396, 14579113 Closed in the default model.
MAR12306: Ursodeoxycholic acid transport via bicarbonate countertransport | HCO3- [cytosol] + ursodeoxycholate [extracellular] → HCO3- [extracellular] + ursodeoxycholate [cytosol] | several | - | SLCO1B3 or SLCO1B1 or SLC51A or SLC51B | 25210150, 26579438 Closed in the default model.
MAR12307: Ursodeoxycholic acid transport via sodium cotransport | 2 Na+ [extracellular] + ursodeoxycholate [extracellular] → 2 Na+ [cytosol] + ursodeoxycholate [cytosol] | several | - | SLC10A1 or SLC10A2 | 25210150, 26579438 Closed in the default model.
MAR06080 | glutathionyl-leukotriene C4 [cytosol] + HCO3- [cytosol] + tauroursodeoxycholate [extracellular] → glutathionyl-leukotriene C4 [extracellular] + HCO3- [extracellular] + tauroursodeoxycholate [cytosol] | several | - | SLCO1A2 and SLCO1B3 | 11076394, 11076396, 14579113 Closed in the default model.
MAR06081 | HCO3- [cytosol] + S-glutathionyl-2-4-dinitrobenzene [cytosol] + tauroursodeoxycholate [extracellular] → HCO3- [extracellular] + S-glutathionyl-2-4-dinitrobenzene [extracellular] + tauroursodeoxycholate [cytosol] | several | - | SLCO1A2 and SLCO1B3 | 11076394, 11076396, 14579113 Closed in the default model.
MAR06082 | HCO3- [cytosol] + S-glutathionyl-ethacrynic acid [cytosol] + tauroursodeoxycholate [extracellular] → HCO3- [extracellular] + S-glutathionyl-ethacrynic acid [extracellular] + tauroursodeoxycholate [cytosol] | several | - | SLCO1A2 and SLCO1B3 | 11076394, 11076396, 14579113 Closed in the default model.
MAR06083 | glutathionyl-leukotriene C4 [cytosol] + glycoursodeoxycholate [extracellular] + HCO3- [cytosol] → glutathionyl-leukotriene C4 [extracellular] + glycoursodeoxycholate [cytosol] + HCO3- [extracellular] | several | - | SLCO1A2 and SLCO1B3 | 11076394, 11076396, 14579113 Closed in the default model.
MAR06084 | glycoursodeoxycholate [extracellular] + HCO3- [cytosol] + S-glutathionyl-2-4-dinitrobenzene [cytosol] → glycoursodeoxycholate [cytosol] + HCO3- [extracellular] + S-glutathionyl-2-4-dinitrobenzene [extracellular] | several | - | SLCO1A2 and SLCO1B3 | 11076394, 11076396, 14579113 Closed in the default model.
MAR06085 | glycoursodeoxycholate [extracellular] + HCO3- [cytosol] + S-glutathionyl-ethacrynic acid [cytosol] → glycoursodeoxycholate [cytosol] + HCO3- [extracellular] + S-glutathionyl-ethacrynic acid [extracellular] | several | - | SLCO1A2 and SLCO1B3 | 11076394, 11076396, 14579113 Closed in the default model.
MAR06086 | glutathionyl-leukotriene C4 [cytosol] + HCO3- [cytosol] + sulfoglycolithocholate [extracellular] → glutathionyl-leukotriene C4 [extracellular] + HCO3- [extracellular] + sulfoglycolithocholate [cytosol] | several | - | SLCO1A2 and SLCO1B3 | 11076394, 11076396, 14579113 Closed in the default model.
MAR06087 | HCO3- [cytosol] + S-glutathionyl-2-4-dinitrobenzene [cytosol] + sulfoglycolithocholate [extracellular] → HCO3- [extracellular] + S-glutathionyl-2-4-dinitrobenzene [extracellular] + sulfoglycolithocholate [cytosol] | several | - | SLCO1A2 and SLCO1B3 | 11076394, 11076396, 14579113 Closed in the default model.
MAR06088 | HCO3- [cytosol] + S-glutathionyl-ethacrynic acid [cytosol] + sulfoglycolithocholate [extracellular] → HCO3- [extracellular] + S-glutathionyl-ethacrynic acid [extracellular] + sulfoglycolithocholate [cytosol] | several | - | SLCO1A2 and SLCO1B3 | 11076394, 11076396, 14579113 Closed in the default model.
MAR06096 | HCO3- [cytosol] + thyroxine [extracellular] → HCO3- [extracellular] + thyroxine [cytosol] | several | - | SLCO1A2 or SLCO4A1 or SLCO1B1 or SLCO1C1 | - Closed in the default model.
MAR06055 | thyroxine [cytosol] → thyroxine [extracellular] | several | - | SLCO4A1 or SLCO1B1 or SLCO1C1 or SLC16A2 or SLCO3A1 | 12883891, 12856180, 11023036, 1554704, 18021224, 4553030, 793184, 8725559, 8781017, 12739169 Closed in the default model.
MAR06111 | glutathionyl-leukotriene C4 [cytosol] + HCO3- [cytosol] + thyroxine [extracellular] → glutathionyl-leukotriene C4 [extracellular] + HCO3- [extracellular] + thyroxine [cytosol] | several | - | SLCO1A2 and SLCO1B3 | 14579113, 11076396 Closed in the default model.
MAR06112 | HCO3- [cytosol] + S-glutathionyl-2-4-dinitrobenzene [cytosol] + thyroxine [extracellular] → HCO3- [extracellular] + S-glutathionyl-2-4-dinitrobenzene [extracellular] + thyroxine [cytosol] | several | - | SLCO1A2 and SLCO1B3 | 14579113, 11076396 Closed in the default model.
MAR06113 | HCO3- [cytosol] + S-glutathionyl-ethacrynic acid [cytosol] + thyroxine [extracellular] → HCO3- [extracellular] + S-glutathionyl-ethacrynic acid [extracellular] + thyroxine [cytosol] | several | - | SLCO1A2 and SLCO1B3 | 14579113, 11076396 Closed in the default model.
MAR06098 | HCO3- [cytosol] + triiodothyronine [extracellular] → HCO3- [extracellular] + triiodothyronine [cytosol] | several | - | SLCO1A2 or SLCO4A1 or SLCO1B3 or SLCO1B1 or SLCO1C1 | - Closed in the default model.
MAR06056 | triiodothyronine [cytosol] ⇌ triiodothyronine [extracellular] | several | - | SLC16A2 | 12883891, 12856180, 11023036, 1554704, 18021224, 4553030, 793184, 8725559, 8781017, 12739169
MAR06099 | GSH [cytosol] + HCO3- [cytosol] + triiodothyronine [extracellular] → GSH [extracellular] + HCO3- [extracellular] + triiodothyronine [cytosol] | several | - | SLCO1A2 and SLCO1B3 | 11076394, 11076396, 14579113 Closed in the default model.
MAR06797 | triiodothyronine [cytosol] ⇌ triiodothyronine [endoplasmic reticulum] | several | - | - | -
MAR06114 | glutathionyl-leukotriene C4 [cytosol] + HCO3- [cytosol] + triiodothyronine [extracellular] → glutathionyl-leukotriene C4 [extracellular] + HCO3- [extracellular] + triiodothyronine [cytosol] | several | - | SLCO1A2 and SLCO1B3 | 14579113, 11076396 Closed in the default model.
MAR06115 | HCO3- [cytosol] + S-glutathionyl-2-4-dinitrobenzene [cytosol] + triiodothyronine [extracellular] → HCO3- [extracellular] + S-glutathionyl-2-4-dinitrobenzene [extracellular] + triiodothyronine [cytosol] | several | - | SLCO1A2 and SLCO1B3 | 14579113, 11076396 Closed in the default model.
MAR06116 | HCO3- [cytosol] + S-glutathionyl-ethacrynic acid [cytosol] + triiodothyronine [extracellular] → HCO3- [extracellular] + S-glutathionyl-ethacrynic acid [extracellular] + triiodothyronine [cytosol] | several | - | SLCO1A2 and SLCO1B3 | 14579113, 11076396 Closed in the default model.
MAR06100 | GSH [cytosol] + HCO3- [cytosol] + reverse triiodthyronine [extracellular] → GSH [extracellular] + HCO3- [extracellular] + reverse triiodthyronine [cytosol] | several | - | SLCO1A2 and SLCO1B3 | 11076394, 11076396, 14579113 Closed in the default model.
MAR06257 | reverse triiodthyronine [cytosol] → reverse triiodthyronine [extracellular] | several | - | SLCO4A1 or SLCO1B1 or SLCO1C1 | 12883891, 12856180, 11023036, 1554704, 18021224, 4553030, 793184, 8725559, 8781017, 12739169 Closed in the default model.
MAR06117 | glutathionyl-leukotriene C4 [cytosol] + HCO3- [cytosol] + reverse triiodthyronine [extracellular] → glutathionyl-leukotriene C4 [extracellular] + HCO3- [extracellular] + reverse triiodthyronine [cytosol] | several | - | SLCO1A2 and SLCO1B3 | 14579113, 11076396 Closed in the default model.
MAR06118 | HCO3- [cytosol] + reverse triiodthyronine [extracellular] + S-glutathionyl-2-4-dinitrobenzene [cytosol] → HCO3- [extracellular] + reverse triiodthyronine [cytosol] + S-glutathionyl-2-4-dinitrobenzene [extracellular] | several | - | SLCO1A2 and SLCO1B3 | 14579113, 11076396 Closed in the default model.
MAR06119 | HCO3- [cytosol] + reverse triiodthyronine [extracellular] + S-glutathionyl-ethacrynic acid [cytosol] → HCO3- [extracellular] + reverse triiodthyronine [cytosol] + S-glutathionyl-ethacrynic acid [extracellular] | several | - | SLCO1A2 and SLCO1B3 | 14579113, 11076396 Closed in the default model.
MAR06101 | HCO3- [cytosol] + prostaglandin E2 [extracellular] → HCO3- [extracellular] + prostaglandin E2 [cytosol] | several | - | SLCO1A2 or SLCO4A1 or SLCO2A1 or SLCO3A1 | - Closed in the default model.
MAR08935 | ATP [cytosol] + H2O [cytosol] + prostaglandin E2 [cytosol] → ADP [cytosol] + H+ [cytosol] + Pi [cytosol] + prostaglandin E2 [extracellular] | several | - | ABCC4 | - Closed in the default model.
MAR06102 | GSH [cytosol] + HCO3- [cytosol] + prostaglandin E2 [extracellular] → GSH [extracellular] + HCO3- [extracellular] + prostaglandin E2 [cytosol] | several | - | SLCO1A2 and SLCO1B3 | 11076394, 11076396, 14579113 Closed in the default model.
MAR11366: Transport of Prostaglandin E2, Endoplasmatic Reticulum | prostaglandin E2 [endoplasmic reticulum] ⇌ prostaglandin E2 [cytosol] | several | 6.2.1.2 | - | -
MAR06120 | glutathionyl-leukotriene C4 [cytosol] + HCO3- [cytosol] + prostaglandin E2 [extracellular] → glutathionyl-leukotriene C4 [extracellular] + HCO3- [extracellular] + prostaglandin E2 [cytosol] | several | - | SLCO1A2 and SLCO1B3 | 14579113, 11076396 Closed in the default model.
MAR06121 | HCO3- [cytosol] + prostaglandin E2 [extracellular] + S-glutathionyl-2-4-dinitrobenzene [cytosol] → HCO3- [extracellular] + prostaglandin E2 [cytosol] + S-glutathionyl-2-4-dinitrobenzene [extracellular] | several | - | SLCO1A2 and SLCO1B3 | 14579113, 11076396 Closed in the default model.
MAR06122 | HCO3- [cytosol] + prostaglandin E2 [extracellular] + S-glutathionyl-ethacrynic acid [cytosol] → HCO3- [extracellular] + prostaglandin E2 [cytosol] + S-glutathionyl-ethacrynic acid [extracellular] | several | - | SLCO1A2 and SLCO1B3 | 14579113, 11076396 Closed in the default model.
MAR06246 | prostaglandin E2 [extracellular] → prostaglandin E2 [cytosol] | several | - | SLC22A2 or SLC22A3 or SLCO2A1 or SLC22A1 or SLCO3A1 | 12883891, 12856180, 11023036, 1554704, 18021224, 4553030, 793184, 8725559, 8781017, 12739169
MAR06103 | GSH [cytosol] + HCO3- [cytosol] + leukotriene C4 [extracellular] → GSH [extracellular] + HCO3- [extracellular] + leukotriene C4 [cytosol] | several | - | SLCO1B1 | 11076394, 11076396, 14579113 Closed in the default model.
MAR01082 | leukotriene C4 [cytosol] → leukotriene C4 [extracellular] | several | - | ABCC1 | 2753893, 10064732
MAR06126 | glutathionyl-leukotriene C4 [cytosol] + HCO3- [cytosol] + leukotriene C4 [extracellular] → glutathionyl-leukotriene C4 [extracellular] + HCO3- [extracellular] + leukotriene C4 [cytosol] | several | - | SLCO1B1 | 14579113, 11076396 Closed in the default model.
MAR06127 | HCO3- [cytosol] + leukotriene C4 [extracellular] + S-glutathionyl-2-4-dinitrobenzene [cytosol] → HCO3- [extracellular] + leukotriene C4 [cytosol] + S-glutathionyl-2-4-dinitrobenzene [extracellular] | several | - | SLCO1B1 | 14579113, 11076396 Closed in the default model.
MAR06128 | HCO3- [cytosol] + leukotriene C4 [extracellular] + S-glutathionyl-ethacrynic acid [cytosol] → HCO3- [extracellular] + leukotriene C4 [cytosol] + S-glutathionyl-ethacrynic acid [extracellular] | several | - | SLCO1B1 | 14579113, 11076396 Closed in the default model.
MAR08551 | HCO3- [cytosol] + leukotriene C4 [extracellular] → HCO3- [extracellular] + leukotriene C4 [cytosol] | several | - | SLCO1B3 or SLCO1B1 | - Closed in the default model.
MAR09893: Leukotriene Transport by ABCa8 | ATP [cytosol] + H2O [cytosol] + leukotriene C4 [extracellular] → ADP [cytosol] + H+ [cytosol] + leukotriene C4 [cytosol] + Pi [cytosol] | several | - | ABCA8 | - Closed in the default model.
MAR06104 | bilirubin-bisglucuronoside [extracellular] + GSH [cytosol] + HCO3- [cytosol] → bilirubin-bisglucuronoside [cytosol] + GSH [extracellular] + HCO3- [extracellular] | several | - | SLCO1B1 | 11076394, 11076396, 14579113 Closed in the default model.
MAR06250 | bilirubin-bisglucuronoside [cytosol] ⇌ bilirubin-bisglucuronoside [extracellular] | several | - | SLC22A10 | 12883891, 12856180, 11023036, 1554704, 18021224, 4553030, 793184, 8725559, 8781017, 12739169
MAR06136 | bilirubin-bisglucuronoside [extracellular] + glutathionyl-leukotriene C4 [cytosol] + HCO3- [cytosol] → bilirubin-bisglucuronoside [cytosol] + glutathionyl-leukotriene C4 [extracellular] + HCO3- [extracellular] | several | - | SLCO1B1 | 14579113, 11076396 Closed in the default model.
MAR00089: Glucuronidated Compound Transport | bilirubin-bisglucuronoside [cytosol] ⇌ bilirubin-bisglucuronoside [endoplasmic reticulum] | several | - | - | -
MAR01895 | ATP [endoplasmic reticulum] + bilirubin-bisglucuronoside [endoplasmic reticulum] + H2O [endoplasmic reticulum] → ADP [endoplasmic reticulum] + bilirubin-bisglucuronoside [extracellular] + H+ [endoplasmic reticulum] + Pi [endoplasmic reticulum] | several | - | ABCC2 or ABCC1 or ABCC3 | 16983557, 16847695 Closed in the default model.
MAR06137 | bilirubin-bisglucuronoside [extracellular] + HCO3- [cytosol] + S-glutathionyl-2-4-dinitrobenzene [cytosol] → bilirubin-bisglucuronoside [cytosol] + HCO3- [extracellular] + S-glutathionyl-2-4-dinitrobenzene [extracellular] | several | - | SLCO1B1 | 14579113, 11076396 Closed in the default model.
MAR06138 | bilirubin-bisglucuronoside [extracellular] + HCO3- [cytosol] + S-glutathionyl-ethacrynic acid [cytosol] → bilirubin-bisglucuronoside [cytosol] + HCO3- [extracellular] + S-glutathionyl-ethacrynic acid [extracellular] | several | - | SLCO1B1 | 14579113, 11076396 Closed in the default model.
MAR08631 | bilirubin-bisglucuronoside [extracellular] + HCO3- [cytosol] → bilirubin-bisglucuronoside [cytosol] + HCO3- [extracellular] | several | - | SLCO1B1 | - Closed in the default model.
MAR06243 | serotonin [cytosol] → serotonin [extracellular] | several | - | SLC22A2 or SLC22A3 or SLC29A4 or SLC22A1 | 12883891 Closed in the default model.
MAR06244 | 2 K+ [cytosol] + 2 Na+ [extracellular] + serotonin [extracellular] → 2 K+ [extracellular] + 2 Na+ [cytosol] + serotonin [cytosol] | several | - | SLC6A4 | - Closed in the default model.
MAR09612 | Na+ [extracellular] + serotonin [extracellular] → Na+ [cytosol] + serotonin [cytosol] | several | - | - | - Closed in the default model.
MAR09905: Serotonin Transport by Ent4 | H+ [extracellular] + serotonin [extracellular] → H+ [cytosol] + serotonin [cytosol] | several | - | SLC29A4 | - Closed in the default model.
MAR06241 | noradrenaline [cytosol] → noradrenaline [extracellular] | several | - | SLC22A2 or SLC22A3 or SLC29A4 or SLC22A1 | 12883891 Closed in the default model.
MAR06214 | GSH [cytosol] + HCO3- [cytosol] + noradrenaline [extracellular] → GSH [extracellular] + HCO3- [extracellular] + noradrenaline [cytosol] | several | - | SLCO1A2 and SLCO1B3 | 14579113 Closed in the default model.
MAR07637 | 2 ATP [cytosol] + 2 H2O [cytosol] + 3 noradrenaline [cytosol] → 2 ADP [cytosol] + 2 H+ [cytosol] + 3 noradrenaline [extracellular] + 2 Pi [cytosol] | several | - | SLC18A1 or SLC18A2 | -